Pantothenate and CoA biosynthesis in [Clostridium] sp. CAG:62 (metagenomic species pangenome msp_0093)
Subsystem of Gut microbiome atlas model msp_0093, a genome-scale metabolic model of [Clostridium] sp. CAG:62 (metagenomic species pangenome msp_0093). It holds 13 reactions.
The model file names no subsystems; reactions are grouped by the subsystem or pathway that their identifiers have in BiGG, VMH, KEGG or MetaCyc, so a group may be only a fragment of its pathway.

1. 2-Acetolactate pyruvate-lyase (carboxylating), EC 2.2.1.6, 4.1.3.18
   2 Pyruvate + H+ -> CO2 + ALCTT  (cytosol)

2. 2,3-Dihydroxy-3-methylbutanoate:NADP+ oxidoreductase (isomerizing), EC 1.1.1.86
   NADPH + H+ + ALCTT -> NADP + 2,3-Dihydroxy-isovalerate  (cytosol)

3. 2,3-Dihydroxy-3-methylbutanoate hydro-lyase, EC 4.2.1.9
   2,3-Dihydroxy-isovalerate -> H2O + 3-Methyl-2-oxobutanoate  (cytosol)

4. 5,10-Methylenetetrahydrofolate:3-methyl-2-oxobutanoate, EC 2.1.2.11
   H2O + 3-Methyl-2-oxobutanoate + 5-10-Methylenetetrahydrofolate <-> Tetrahydrofolate + 2-Dehydropantoate  (cytosol)

5. (R)-Pantoate:NADP+ 2-oxidoreductase, EC 1.1.1.169
   NADPH + H+ + 2-Dehydropantoate -> NADP + Pantoate  (cytosol)

6. ATP:pantothenate 4'-phosphotransferase, EC 2.7.1.33, 2.7.1.34
   ATP + Pantetheine -> ADP + Phosphopantetheine  (cytosol)

7. ATP:pantetheine-4'-phosphate adenylyltransferase, EC 2.7.7.3
   ATP + Phosphopantetheine <-> PPi + Dephospho-CoA  (cytosol)

8. ATP:dephospho-CoA 3'-phosphotransferase, EC 2.7.1.24
   ATP + Dephospho-CoA -> ADP + CoA  (cytosol)

9. ATP:pantothenate 4'-phosphotransferase, EC 2.7.1.33
   ATP + N-Pantothenoylcysteine <-> ADP + (R)-4'-Phosphopantothenoyl-L-cysteine  (cytosol)

10. N-[(R)-4'-Phosphopantothenoyl]-L-cysteine carboxy-lyase, EC 4.1.1.36
   H+ + (R)-4'-Phosphopantothenoyl-L-cysteine -> CO2 + Phosphopantetheine  (cytosol)

11. CoA:apo-[acyl-carrier-protein] pantetheinephosphotransferase, EC 2.7.8.7
   CoA + apo-ACP -> Adenosine 3-5-bisphosphate + ACP  (cytosol)

12. ATP:pantothenate 4'-phosphotransferase, EC 2.7.1.33
   ATP + PAN -> ADP + 4-phosphopantothenate  (cytosol)

13. phosphopantothenate-cysteine ligase, EC 6.3.2.5
   CTP + L-Cysteine + 4-phosphopantothenate -> PPi + CMP + (R)-4'-Phosphopantothenoyl-L-cysteine  (cytosol)